One subsystem of 1408268.58 (emmamglass/Bacterial_Pathogens_GENRE_Database), a genome-scale metabolic model of Corynebacterium ulcerans FRC58: 10 reactions and 10 genes.
The model file names no subsystems; reactions are grouped by the subsystem or pathway that their identifiers have in BiGG, VMH, KEGG or MetaCyc, so a group may be only a fragment of its pathway.
Identifiers like sco:SCO6058 are KEGG genes, often of other species, which seem to stand in for this genome's matching genes.

- 5-Amino-6--5-phosphoribitylaminouracil + NADP <=> 5-Amino-6--5-phosphoribosylaminouracil + NADPH + H+ in the cytosol. 5-Amino-6-(5-Phosphoribitylamino)Uracil:Nadp+ 1'-Oxidoreductase (EC 1.1.1.193), encoded by sco:SCO6058 or cuc:CULC809_01218.
- H2O + 5-Amino-6--5-phosphoribitylaminouracil => 4--1-D-Ribitylamino-5-aminouracil + Phosphate in the cytosol. 5-amino-6-(5-phosphoribitylamino)uracil phosphatase (EC 3.1.3.-, 3.1.3.104), encoded by sca:SCA_0579 or erm:EYR00_04730 or ron:TE10_10095.
- 3-4-dihydroxy-2-butanone4-phosphate + 4--1-D-Ribitylamino-5-aminouracil => 6-7-Dimethyl-8--1-D-ribityllumazine + 2 H2O + Phosphate + H+ in the cytosol. 5-amino-6-(D-ribitylamino)uracil butanedionetransferase (EC 2.5.1.78), encoded by cul:CULC22_01228.
- H+ + 2 6-7-Dimethyl-8--1-D-ribityllumazine => Riboflavin + 4--1-D-Ribitylamino-5-aminouracil in the cytosol. 6,7-Dimethyl-8-(1-D-ribityl)lumazine:6,7-dimethyl-8-(1-D-ribityl) (EC 2.5.1.9), encoded by cuc:CULC809_01217.
- Riboflavin + ATP <=> ADP + FMN in the cytosol. ATP:riboflavin 5'-phosphotransferase (EC 2.7.1.26), encoded by cun:Cul210932_1450 or sbr:SY1_23010.
- ATP + FMN => PPi + FAD in the cytosol. ATP:FMN adenylyltransferase (EC 2.7.7.2), encoded by cun:Cul210932_1450 or sbr:SY1_23010.
- H2O + FMN => Phosphate + H+ + Riboflavin in the cytosol. Fmn Hydrolase (EC 3.1.3.-, 3.1.3.102, 3.1.3.2), encoded by erm:EYR00_04730 or ron:TE10_10095.
- D-Ribulose5-phosphate => Formate + H+ + 3-4-dihydroxy-2-butanone4-phosphate in the cytosol. 3,4-Dihydroxy-2-butanone 4-phosphate synthase (EC 4.1.99.12), encoded by cul:CULC22_01229.
- 3 H2O + GTP => PPi + Formate + 3 H+ + 2,5-Diamino-6-(5'-phosphoribosylamino)-4-pyrimidineone in the cytosol. GTP 7,8-8,9-dihydrolase (diphosphate-forming) (EC 3.5.4.25), encoded by cul:CULC22_01229.
- 2,5-Diamino-6-(5'-phosphoribosylamino)-4-pyrimidineone + H2O + H+ => NH3 + 5-Amino-6--5-phosphoribosylaminouracil in the cytosol. 2,5-Diamino-6-hydroxy-4-(5-phosphoribosylamino)-pyrimidine 2-aminohydrolase (EC 3.5.4.26), encoded by cuc:CULC809_01218.

Subsystem: Riboflavin metabolism